One subsystem of ReconX (opencobra/cobratoolbox), a genome-scale metabolic model of an organism or community that the file does not name: 29 reactions and 8 genes.

1. Beta oxidation of long chain fatty acid, EC 1.3.99.3
   water + Coenzyme A + Nicotinamide adenine dinucleotide + 4,8 dimethylnonanoyl-CoA → proton + Nicotinamide adenine dinucleotide - reduced + Acetyl-CoA + 2,6 dimethylheptanoyl-CoA  (mitochondrion)
   Genes: '34.1'
   Evidence: PMID 9819701
   Note: TV Other enzymes: 1.3.3.6, 4.2.1.74, 4.2.1.17, 1.1.1.35, 1.1.1.211 1 round of beta ox of branched chain FA from peroxisome NJ

2. Beta oxidation of long chain fatty acid, EC 1.3.99.3
   6 water + 6 Coenzyme A + 6 Nicotinamide adenine dinucleotide + 6 Flavin adenine dinucleotide oxidized + Tetradecanoyl-CoA (n-C14:0CoA) → 6 proton + 6 Nicotinamide adenine dinucleotide - reduced + 7 Acetyl-CoA + 6 Flavin adenine dinucleotide reduced  (mitochondrion)
   Genes: '(35.1) or (34.1)'
   Evidence: PMID 2565344
   Note: TV Other enzymes: 1.3.3.6, 4.2.1.74, 4.2.1.17, 1.1.1.35, 1.1.1.211

3. Beta oxidation of long chain fatty acid (odd chain), EC 1.3.99.3
   6 water + 6 Coenzyme A + 6 Nicotinamide adenine dinucleotide + 6 Flavin adenine dinucleotide oxidized + pentadecanoyl Coenzyme A → 6 proton + 6 Nicotinamide adenine dinucleotide - reduced + 6 Acetyl-CoA + Propanoyl-CoA + 6 Flavin adenine dinucleotide reduced  (mitochondrion)
   Genes: '(35.1) or (34.1)'
   Evidence: PMID 2565344
   Note: by extension from even chain lumped FAO - should double-check stoich in future NJ

4. Beta oxidation  fatty acid, EC 1.3.99.3, 1.1.1.35, 1.1.1.211, 1.3.3.6, 4.2.1.17, 4.2.1.74
   4 water + 4 Coenzyme A + 4 Nicotinamide adenine dinucleotide + 3 Flavin adenine dinucleotide oxidized + Hexadecenoyl-CoA (n-C16:1CoA) → 4 proton + 4 Nicotinamide adenine dinucleotide - reduced + 4 Acetyl-CoA + 3 Flavin adenine dinucleotide reduced + Octanoyl-CoA (n-C8:0CoA)  (mitochondrion)
   Genes: '(35.1) or (34.1)'
   Note: _4 rounds of beta ox, 1 loss of degree of unsat -> only 3 fad oxidized c16:1 -> c8:0 4 step FAO lumped for 2 rounds  also includes EC 1.1.1.35, 1.1.1.211, 1.3.3.6, 4.2.1.17, 4.2.1.74 NJ

5. Beta oxidation of med/long chain fatty acid, EC 1.3.99.3
   3 water + 3 Coenzyme A + 3 Nicotinamide adenine dinucleotide + 3 Flavin adenine dinucleotide oxidized + Octanoyl-CoA (n-C8:0CoA) → 3 proton + 3 Nicotinamide adenine dinucleotide - reduced + 4 Acetyl-CoA + 3 Flavin adenine dinucleotide reduced  (mitochondrion)
   Genes: '(35.1) or (34.1)'
   Evidence: PMID 2565344, 3035565
   Note: TDV (9/7/2004) Other enzymes: 1.3.3.6, 4.2.1.74, 4.2.1.17, 1.1.1.35, 1.1.1.211

6. Beta oxidation of long chain fatty acid (odd chain), EC 1.3.99.3
   7 water + 7 Coenzyme A + 7 Nicotinamide adenine dinucleotide + 7 Flavin adenine dinucleotide oxidized + heptadecanoyl coa → 7 proton + 7 Nicotinamide adenine dinucleotide - reduced + 7 Acetyl-CoA + Propanoyl-CoA + 7 Flavin adenine dinucleotide reduced  (mitochondrion)
   Genes: '34.1'
   Evidence: PMID 2565344
   Note: by extension from even chain lumped FAO - should double-check stoich in future NJ

7. Beta oxidation  fatty acid, EC 1.3.99.3, 1.1.1.35, 1.1.1.211, 1.3.3.6, 4.2.1.17, 4.2.1.74
   5 water + 5 Coenzyme A + 5 Nicotinamide adenine dinucleotide + 4 Flavin adenine dinucleotide oxidized + trans-Octadec-2-enoyl-CoA → 5 proton + 5 Nicotinamide adenine dinucleotide - reduced + 5 Acetyl-CoA + 4 Flavin adenine dinucleotide reduced + Octanoyl-CoA (n-C8:0CoA)  (mitochondrion)
   Genes: '(35.1) or (34.1)'
   Note: _5 rounds of beta ox, 1 loss of degree of unsat -> 4 fad oxidized c18:1 -> c8:0 4 step FAO lumped for 2 rounds  also includes EC 1.1.1.35, 1.1.1.211, 1.3.3.6, 4.2.1.17, 4.2.1.74 NJ

8. Beta oxidation  fatty acid, EC 1.3.99.3, 1.1.1.35, 1.1.1.211, 1.3.3.6, 4.2.1.17, 4.2.1.74
   5 water + 5 Coenzyme A + 5 Nicotinamide adenine dinucleotide + 4 Flavin adenine dinucleotide oxidized + vaccenyl coenzyme A → 5 proton + 5 Nicotinamide adenine dinucleotide - reduced + 5 Acetyl-CoA + 4 Flavin adenine dinucleotide reduced + Octanoyl-CoA (n-C8:0CoA)  (mitochondrion)
   Genes: '(35.1) or (34.1)'
   Note: _5 rounds of beta ox, 1 loss of degree of unsat -> 4 fad oxidized c18:1 -> c8:0 4 step FAO lumped for 2 rounds  also includes EC 1.1.1.35, 1.1.1.211, 1.3.3.6, 4.2.1.17, 4.2.1.74 NJ

9. Beta oxidation  fatty acid, EC 1.3.99.3, 1.1.1.35, 1.1.1.211, 1.3.3.6, 4.2.1.17, 4.2.1.74
   5 water + 5 Coenzyme A + 5 Nicotinamide adenine dinucleotide + 4 Flavin adenine dinucleotide oxidized + Octadecenoyl-CoA (n-C18:1CoA) → 5 proton + 5 Nicotinamide adenine dinucleotide - reduced + 5 Acetyl-CoA + 4 Flavin adenine dinucleotide reduced + Octanoyl-CoA (n-C8:0CoA)  (mitochondrion)
   Genes: '(34.1) or (35.1)'
   Note: _5 rounds of beta ox, 1 loss of degree of unsat -> 4 fad oxidized c18:1 -> c8:0 4 step FAO lumped for 2 rounds  also includes EC 1.1.1.35, 1.1.1.211, 1.3.3.6, 4.2.1.17, 4.2.1.74 NJ

10. Beta oxidation of fatty acid, EC 1.3.99.3, 1.1.1.35, 1.1.1.211, 1.3.3.6, 4.2.1.17, 4.2.1.74
   5 water + 5 Coenzyme A + 5 Nicotinamide adenine dinucleotide + 3 Flavin adenine dinucleotide oxidized + linoleic coenzyme A → 5 proton + 5 Nicotinamide adenine dinucleotide - reduced + 5 Acetyl-CoA + 3 Flavin adenine dinucleotide reduced + Octanoyl-CoA (n-C8:0CoA)  (mitochondrion)
   Genes: '(34.1) or (35.1)'
   Note: c18:2,n-6 -> c8:0 - 5 rounds of beta ox, lose 2 degrees of unsat - only 3 fad oxidized 4 step FAO lumped also includes EC 1.1.1.35, 1.1.1.211, 1.3.3.6, 4.2.1.17, 4.2.1.74 NJ

11. Beta oxidation of fatty acid, EC 1.3.99.3, 1.1.1.35, 1.1.1.211, 1.3.3.6, 4.2.1.17, 4.2.1.74
   5 water + 5 Coenzyme A + 5 Nicotinamide adenine dinucleotide + 3 Flavin adenine dinucleotide oxidized + linoelaidyl coenzyme A → 5 proton + 5 Nicotinamide adenine dinucleotide - reduced + 5 Acetyl-CoA + 3 Flavin adenine dinucleotide reduced + Octanoyl-CoA (n-C8:0CoA)  (mitochondrion)
   Genes: '(34.1) or (35.1)'
   Note: c18:2, transe -> c8:0 - 5 rounds of beta ox, lose 2 degrees of unsat - only 3 fad oxidized 4 step FAO lumped also includes EC 1.1.1.35, 1.1.1.211, 1.3.3.6, 4.2.1.17, 4.2.1.74 NJ

12. Beta oxidation of fatty acid, EC 1.3.99.3, 1.1.1.35, 1.1.1.211, 1.3.3.6, 4.2.1.17, 4.2.1.74
   5 water + 5 Coenzyme A + 5 Nicotinamide adenine dinucleotide + 2 Flavin adenine dinucleotide oxidized + alpha-Linolenoyl-CoA → 5 proton + 5 Nicotinamide adenine dinucleotide - reduced + 5 Acetyl-CoA + 2 Flavin adenine dinucleotide reduced + Octanoyl-CoA (n-C8:0CoA)  (mitochondrion)
   Genes: '(34.1) or (35.1)'
   Note: c18:3, n-3 -> c8:0 - 5 rounds of beta ox, lose 3 degrees of unsat - only 2 fad oxidized 4 step FAO lumped also includes EC 1.1.1.35, 1.1.1.211, 1.3.3.6, 4.2.1.17, 4.2.1.74 NJ

13. Beta oxidation of long chain fatty acid, EC 1.3.99.3, 1.1.1.35, 1.1.1.211, 1.3.3.6, 4.2.1.17, 4.2.1.74
   water + Coenzyme A + Nicotinamide adenine dinucleotide + Flavin adenine dinucleotide oxidized + arachidyl coenzyme A → proton + Nicotinamide adenine dinucleotide - reduced + Acetyl-CoA + Flavin adenine dinucleotide reduced + Stearoyl-CoA (n-C18:0CoA)  (mitochondrion)
   Genes: '(35.1) or (34.1)'
   Note: c20:0 -> c18:0 4 step FAO lumped also includes EC 1.1.1.35, 1.1.1.211, 1.3.3.6, 4.2.1.17, 4.2.1.74 NJ

14. Beta oxidation of long chain fatty acid, EC 1.3.99.3
   water + Coenzyme A + Nicotinamide adenine dinucleotide + Flavin adenine dinucleotide oxidized + Stearoyl-CoA (n-C18:0CoA) → proton + Nicotinamide adenine dinucleotide - reduced + Acetyl-CoA + Flavin adenine dinucleotide reduced + Palmitoyl-CoA (n-C16:0CoA)  (mitochondrion)
   Genes: '(34.1) or (34.1) or (35.1) or (35.1)'
   Evidence: PMID 2565344, 3035565
   Note: TV Other enzymes: 1.3.3.6, 4.2.1.74, 4.2.1.17, 1.1.1.35, 1.1.1.211

15. Beta oxidation of long chain fatty acid, EC 1.3.99.3
   7 water + 7 Coenzyme A + 7 Nicotinamide adenine dinucleotide + 7 Flavin adenine dinucleotide oxidized + Palmitoyl-CoA (n-C16:0CoA) → 7 proton + 7 Nicotinamide adenine dinucleotide - reduced + 8 Acetyl-CoA + 7 Flavin adenine dinucleotide reduced  (mitochondrion)
   Genes: '(34.1) or (35.1)'
   Evidence: PMID 2565344, 3035565
   Note: TV Other enzymes: 1.3.3.6, 4.2.1.74, 4.2.1.17, 1.1.1.35, 1.1.1.211

16. Beta oxidation of long chain fatty acid, EC 1.3.99.3, 1.1.1.35, 1.1.1.211, 1.3.3.6, 4.2.1.17, 4.2.1.74
   4 water + 4 Coenzyme A + 4 Nicotinamide adenine dinucleotide + 4 Flavin adenine dinucleotide oxidized + Palmitoyl-CoA (n-C16:0CoA) → 4 proton + 4 Nicotinamide adenine dinucleotide - reduced + 4 Acetyl-CoA + 4 Flavin adenine dinucleotide reduced + Octanoyl-CoA (n-C8:0CoA)  (mitochondrion)
   Genes: '(35.1) or (34.1)'
   Note: _4 rounds of beta ox c16:0 -> c8:0, 4 step FAO lumped for 2 rounds  also includes EC 1.1.1.35, 1.1.1.211, 1.3.3.6, 4.2.1.17, 4.2.1.74 NJ

17. Beta oxidation of fatty acid, EC 1.3.99.3, 1.1.1.35, 1.1.1.211, 1.3.3.6, 4.2.1.17, 4.2.1.74
   water + Coenzyme A + Nicotinamide adenine dinucleotide + Flavin adenine dinucleotide oxidized + dihomo-gamma-linolenyl coenzyme A → proton + Nicotinamide adenine dinucleotide - reduced + Acetyl-CoA + Flavin adenine dinucleotide reduced + gamma-linolenoyl-CoA  (mitochondrion)
   Genes: '(35.1) or (34.1)'
   Note: c20:3 -> c18:3 4 step FAO lumped also includes EC 1.1.1.35, 1.1.1.211, 1.3.3.6, 4.2.1.17, 4.2.1.74 NJ

18. Beta oxidation of fatty acid, EC 1.3.99.3, 1.1.1.35, 1.1.1.211, 1.3.3.6, 4.2.1.17, 4.2.1.74
   2 dioxygen + 5 water + 5 Coenzyme A + 5 Nicotinamide adenine dinucleotide + gamma-linolenoyl-CoA → 5 proton + 5 Nicotinamide adenine dinucleotide - reduced + 5 Acetyl-CoA + 2 hydrogen peroxide + Octanoyl-CoA (n-C8:0CoA)  (mitochondrion)
   Genes: '(34.1) or (35.1)'
   Note: _5 rounds of beta ox, 3 degrees loss of saturation -> only 2 fad oxidized to fadh2 - in peroxisome, no fad, 1ste set of beta-ox is by acyl-coa oxidase (passes electrons directly to o2 -> h2o2) peroxisomal (very long chain FA) c18:3,n-6 -> c8:0, 4 step FAO lumped for 2 rounds  also includes EC 1.1.1.35, 1.1.1.211, 1.3.3.6, 4.2.1.17, 4.2.1.74 NJ

19. Beta oxidation  fatty acid, EC 1.3.99.3, 1.1.1.35, 1.1.1.211, 1.3.3.6, 4.2.1.17, 4.2.1.74
   water + Coenzyme A + Nicotinamide adenine dinucleotide + Flavin adenine dinucleotide oxidized + eicosatetranoyl coenzyme A → proton + Nicotinamide adenine dinucleotide - reduced + Acetyl-CoA + Flavin adenine dinucleotide reduced + stearidonyl coenzyme A  (mitochondrion)
   Genes: '(35.1) or (34.1)'
   Note: _1 rounds of beta ox c20:4 -> c18:4 4 step FAO lumped for 2 rounds  also includes EC 1.1.1.35, 1.1.1.211, 1.3.3.6, 4.2.1.17, 4.2.1.74 NJ

20. Beta oxidation of fatty acid, EC 1.3.99.3, 1.1.1.35, 1.1.1.211, 1.3.3.6, 4.2.1.17, 4.2.1.74
   5 water + 5 Coenzyme A + 5 Nicotinamide adenine dinucleotide + Flavin adenine dinucleotide oxidized + stearidonyl coenzyme A → 5 proton + 5 Nicotinamide adenine dinucleotide - reduced + 5 Acetyl-CoA + Flavin adenine dinucleotide reduced + Octanoyl-CoA (n-C8:0CoA)  (mitochondrion)
   Genes: '(34.1) or (35.1)'
   Note: _5 rounds of beta ox, 4 degrees loss of saturation -> only 1 fad oxidized to fadh2 peroxisomal (very long chain FA) c18:4,n-6 -> c8:0, 4 step FAO lumped for 2 rounds  also includes EC 1.1.1.35, 1.1.1.211, 1.3.3.6, 4.2.1.17, 4.2.1.74 NJ

21. Beta oxidation of long chain fatty acid, EC 1.3.99.3, 1.1.1.35, 1.1.1.211, 1.3.3.6, 4.2.1.17, 4.2.1.74
   water + Coenzyme A + Nicotinamide adenine dinucleotide + Flavin adenine dinucleotide oxidized + adrenyl coenzyme A → proton + Nicotinamide adenine dinucleotide - reduced + Acetyl-CoA + Flavin adenine dinucleotide reduced + C20:4-CoA  (mitochondrion)
   Genes: '(34.1) or (35.1)'
   Note: _1 round beta ox peroxisomal (very long chain FA) c22:4,n-6 -> c20:4, n-6 - final '6' in abbreviation indicates omega6 FA 4 step FAO lumped for 2 rounds  also includes EC 1.1.1.35, 1.1.1.211, 1.3.3.6, 4.2.1.17, 4.2.1.74 NJ

22. Beta oxidation of long chain fatty acid, EC 1.3.99.3
   9 water + 9 Coenzyme A + 9 Nicotinamide adenine dinucleotide + 5 Flavin adenine dinucleotide oxidized + C20:4-CoA → 9 proton + 9 Nicotinamide adenine dinucleotide - reduced + 10 Acetyl-CoA + 5 Flavin adenine dinucleotide reduced  (mitochondrion)
   Genes: '(35.1) or (35.1) or (34.1) or (34.1)'
   Evidence: PMID 2565344, 3035565
   Note: TV Other enzymes: 1.3.3.6, 4.2.1.74, 4.2.1.17, 1.1.1.35, 1.1.1.211

23. Beta oxidation of fatty acid, EC 1.3.99.3, 1.1.1.35, 1.1.1.211, 1.3.3.6, 4.2.1.17, 4.2.1.74
   2 water + 2 Coenzyme A + 2 Nicotinamide adenine dinucleotide + docosa-4,7,10,13,16-pentaenoyl coenzyme A → 2 proton + 2 Nicotinamide adenine dinucleotide - reduced + 2 Acetyl-CoA + gamma-linolenoyl-CoA  (mitochondrion)
   Genes: '(34.1) or (35.1)'
   Note: _2 rounds of beta-ox, plus a loss of 2 degrees of desatuartion, so no fad is oxidized peroxisomal (very long chain FA) c22:5,n-6 -> c18:3, n-6 - final '6' in abbreviation indicates omega6 FA 4 step FAO lumped for 2 rounds  also includes EC 1.1.1.35, 1.1.1.211, 1.3.3.6, 4.2.1.17, 4.2.1.74 NJ

24. Beta oxidation of long chain fatty acid, EC 1.3.99.3, 1.1.1.35, 1.1.1.211, 1.3.3.6, 4.2.1.17, 4.2.1.74
   dioxygen + water + Coenzyme A + Nicotinamide adenine dinucleotide + docosa-4,7,10,13,16-pentaenoyl coenzyme A → proton + Nicotinamide adenine dinucleotide - reduced + Acetyl-CoA + hydrogen peroxide + timnodonyl coenzyme A  (mitochondrion)
   Genes: '(35.1) or (34.1)'
   Note: _1 round beta ox - c22:5,n-3 -> c20:5, n-3 - final '3' in abbreviation indicates omega3 FA 4 step FAO lumped for 2 rounds  also includes EC 1.1.1.35, 1.1.1.211, 1.3.3.6, 4.2.1.17, 4.2.1.74 NJ

25. Beta oxidation of fatty acid, EC 1.3.99.3, 1.1.1.35, 1.1.1.211, 1.3.3.6, 4.2.1.17, 4.2.1.74
   water + Coenzyme A + Nicotinamide adenine dinucleotide + timnodonyl coenzyme A → proton + Nicotinamide adenine dinucleotide - reduced + Acetyl-CoA + stearidonyl coenzyme A  (mitochondrion)
   Genes: '(34.1) or (35.1)'
   Note: _1 round beta ox, 1 degree loss of sat -> no fad oxidation peroxisomal (very long chain FA) c20:5,n-3 -> c18:4, n-3 - final '3' in abbreviation indicates omega3 FA 4 step FAO lumped for 2 rounds  also includes EC 1.1.1.35, 1.1.1.211, 1.3.3.6, 4.2.1.17, 4.2.1.74 NJ

26. Beta oxidation of long chain fatty acid, EC 1.3.99.3
   10 water + 10 Coenzyme A + 10 Nicotinamide adenine dinucleotide + 4 Flavin adenine dinucleotide oxidized + cervonyl coenzyme A → 10 proton + 10 Nicotinamide adenine dinucleotide - reduced + 11 Acetyl-CoA + 4 Flavin adenine dinucleotide reduced  (mitochondrion)
   Genes: '(35.1) or (34.1)'
   Evidence: PMID 2565344, 3035565
   Note: TV Other enzymes: 1.3.3.6, 4.2.1.74, 4.2.1.17, 1.1.1.35, 1.1.1.211

27. Beta oxidation of long chain fatty acid, EC 1.3.99.3, 1.1.1.35, 1.1.1.211, 1.3.3.6, 4.2.1.17, 4.2.1.74
   water + Coenzyme A + Nicotinamide adenine dinucleotide + cervonyl coenzyme A → proton + Nicotinamide adenine dinucleotide - reduced + Acetyl-CoA + timnodonyl coenzyme A  (mitochondrion)
   Genes: '(35.1) or (34.1)'
   Evidence: PMID 2565344, 3035565
   Note: _1 round of beta-oxidation, loses degree of desat, so no fad peroxisomal (very long chain FA) c22:6,n-3 -> c20:5, n-3 4 step FAO lumped also includes EC 1.1.1.35, 1.1.1.211, 1.3.3.6, 4.2.1.17, 4.2.1.74 NJ

28. Electron transfer flavoprotein
   Flavin adenine dinucleotide reduced + Electron transfer flavoprotein oxidized → Flavin adenine dinucleotide oxidized + Electron transfer flavoprotein reduced  (mitochondrion)
   Genes: '(2109.2) and (2108.1) or (2109.1) and (2108.1)'
   Evidence: PMID 3170610, 7601336
   Note: TV (5/4/05) Voet p.571

29. Electron transfer flavoprotein-ubiquinone oxidoreductase, EC 1.5.5.1
   ubiquinone-10 + Electron transfer flavoprotein reduced → Ubiquinol-10 + Electron transfer flavoprotein oxidized  (mitochondrion)
   Genes: '2110.1'
   Evidence: PMID 10444348, 12049629
   Note: TV Ruzicka F, JBC, 1977

Genes: ', 2109.2, 2108.1, 2109.1, '2110.1', '34.1', 35.1, 34.1

Subsystem: Fatty acid oxidation